Model Exported from COBRA Toolbox (hongzhonglu/yeast_GEM_multi_omics_analysis): Steroid biosynthesis
Organism: Saccharomyces cerevisiae S288C
26 reactions and 13 genes.

1. acyl-CoA:sterol acyltransferase (oleoyl-CoA:episterol), ER membrane
   oleoyl-CoA + episterol <-> CoA + episteryl oleate  (cytoplasm)
   Genes: ARE1 [YCR048W]

2. acyl-CoA:sterol acyltransferase (oleoyl-CoA:ergosterol), ER membrane
   oleoyl-CoA + ergosterol -> CoA + ergosteryl oleate  (cytoplasm)
   Genes: ARE1 [YCR048W] or ARE2 [YNR019W]
   Note: rxnDirection curated (PR #227)

3. acyl-CoA:sterol acyltransferase (oleoyl-CoA:fecosterol), ER membrane
   oleoyl-CoA + fecosterol <-> CoA + fecosteryl oleate  (cytoplasm)
   Genes: ARE1 [YCR048W]

4. acyl-CoA:sterol acyltransferase (oleoyl-CoA:lanosterol), ER membrane
   oleoyl-CoA + lanosterol -> CoA + lanosteryl oleate  (cytoplasm)
   Genes: ARE1 [YCR048W]
   Note: rxnDirection curated (PR #227)

5. acyl-CoA:sterol acyltransferase (oleoyl-CoA:zymosterol), ER membrane
   oleoyl-CoA + zymosterol <-> CoA + zymosteryl oleate  (cytoplasm)
   Genes: ARE1 [YCR048W]

6. acyl-CoA:sterol acyltransferase (palmitoleoyl-CoA:episterol), ER membrane
   palmitoleoyl-CoA(4-) + episterol <-> CoA + episteryl palmitoleate  (cytoplasm)
   Genes: ARE1 [YCR048W]

7. acyl-CoA:sterol acyltransferase (palmitoleoyl-CoA:ergosterol), ER membrane
   palmitoleoyl-CoA(4-) + ergosterol <-> CoA + ergosteryl palmitoleate  (cytoplasm)
   Genes: ARE1 [YCR048W] or ARE2 [YNR019W]

8. acyl-CoA:sterol acyltransferase (palmitoleoyl-CoA:fecosterol), ER membrane
   palmitoleoyl-CoA(4-) + fecosterol <-> CoA + fecosteryl palmitoleate  (cytoplasm)
   Genes: ARE1 [YCR048W]

9. acyl-CoA:sterol acyltransferase (palmitoleoyl-CoA:lanosterol), ER membrane
   palmitoleoyl-CoA(4-) + lanosterol <-> CoA + lanosteryl palmitoleate  (cytoplasm)
   Genes: ARE1 [YCR048W]

10. acyl-CoA:sterol acyltransferase (palmitoleoyl-CoA:zymosterol), ER membrane
   palmitoleoyl-CoA(4-) + zymosterol <-> CoA + zymosteryl palmitoleate  (cytoplasm)
   Genes: ARE1 [YCR048W]

11. C-8 sterol isomerase
   fecosterol -> episterol  (cytoplasm)
   Genes: ERG2 [YMR202W]

12. C-s24 sterol reductase
   ergosta-5,7,22,24(28)-tetraen-3beta-ol + H+ + NADPH -> ergosterol + NADP(+)  (cytoplasm)
   Genes: ERG4 [YGL012W]

13. lanosterol synthase
   (S)-2,3-epoxysqualene -> lanosterol  (cytoplasm)
   Genes: ERG7 [YHR072W]

14. cytochrome P450 lanosterol 14-alpha-demethylase (NADP)
   2 H+ + lanosterol + 3 NADPH + 3 oxygen -> 4,4-dimethyl-5alpha-cholesta-8,14,24-trien-3beta-ol + formate + 4 H2O + 3 NADP(+)  (cytoplasm)
   Genes: ERG11 [YHR007C] and NCP1 [YHR042W]

15. C-14 sterol reductase
   4,4-dimethyl-5alpha-cholesta-8,14,24-trien-3beta-ol + H+ + NADPH -> 14-demethyllanosterol + NADP(+)  (cytoplasm)
   Genes: ERG24 [YNL280C]

16. C-4 sterol methyl oxidase (4,4-dimethylzymosterol)
   14-demethyllanosterol + 5 H+ + 3 oxygen + 6 Ferrocytochrome b5 -> 4beta-methylzymosterol-4alpha-carboxylic acid + 4 H2O + 6 Ferricytochrome b5  (cytoplasm)
   Genes: ERG25 [YGR060W]
   Note: model.S(601,217) curated (PR #222)

17. C-3 sterol dehydrogenase (4-methylzymosterol)
   4beta-methylzymosterol-4alpha-carboxylic acid + NAD -> 3-dehydro-4-methylzymosterol + CO2 + NADH  (cytoplasm)
   Genes: ERG26 [YGL001C]
   Note: model.S(601,211) curated (PR #222)

18. C-3 sterol keto reductase (4-methylzymosterol)
   3-dehydro-4-methylzymosterol + H+ + NADPH -> 4alpha-methylzymosterol + NADP(+)  (cytoplasm)
   Genes: ERG27 [YLR100W]

19. C-4 methyl sterol oxidase
   4alpha-methylzymosterol + H+ + NADPH + oxygen -> H2O + NADP(+) + zymosterol intermediate 1a  (cytoplasm)
   Genes: ERG25 [YGR060W]

20. C-3 sterol dehydrogenase
   NADP(+) + zymosterol intermediate 1c -> CO2 + NADPH + zymosterol intermediate 2  (cytoplasm)
   Genes: ERG26 [YGL001C]
   Note: model.S(601,210) curated (PR #222)

21. C-3 sterol keto reductase (zymosterol)
   H+ + NADPH + zymosterol intermediate 2 -> NADP(+) + zymosterol  (cytoplasm)
   Genes: ERG27 [YLR100W]

22. cholestenol delta-isomerase, lumped reaction
   oxygen + S-adenosyl-L-methionine + zymosterol -> ergosta-5,7,22,24(28)-tetraen-3beta-ol + H+ + 2 H2O + S-adenosyl-L-homocysteine  (cytoplasm)

23. C-4 methyl sterol oxidase
   H+ + NADPH + oxygen + zymosterol intermediate 1a -> 2 H2O + NADP(+) + zymosterol intermediate 1b  (cytoplasm)
   Genes: ERG25 [YGR060W]

24. C-4 methyl sterol oxidase
   NADPH + oxygen + zymosterol intermediate 1b -> H2O + NADP(+) + zymosterol intermediate 1c  (cytoplasm)
   Genes: ERG25 [YGR060W]
   Note: model.S(601,216) curated (PR #222)

25. squalene epoxidase (NADP)
   H+ + NADPH + oxygen + squalene -> (S)-2,3-epoxysqualene + H2O + NADP(+)  (cytoplasm)
   Genes: ERG1 [YGR175C]

26. squalene synthase
   2 farnesyl diphosphate + H+ + NADPH -> 2 diphosphate + NADP(+) + squalene  (cytoplasm)
   Genes: ERG9 [YHR190W]

Genes: ARE1, ARE2, ERG24, ERG26, ERG27, ERG25, ERG2, ERG4, ERG11, NCP1, ERG7, ERG1, ERG9